Valine, leucine and isoleucine degradation - Colwellia sp. PAMC 20917
KEGG pathway coz00280
Organism: Colwellia sp. PAMC 20917 (Prokaryotes > Bacteria > other Gammaproteobacteria > Colwellia)
The steps and any description are KEGG's general ones. This genome's genes are matched to them by orthology.
Class: Metabolism > Amino acid metabolism

Leucine degradation, leucine => acetoacetate + acetyl-CoA (module M00036, complete in this genome):
Step 1: L-Leucine <=> 4-Methyl-2-oxopentanoate. L-Leucine + 2-Oxoglutarate <=> 4-Methyl-2-oxopentanoate + L-Glutamate (R01090, EC 2.6.1.42). Catalysed by branched-chain amino acid aminotransferase: A3Q34_10865.
Step 2: 4-Methyl-2-oxopentanoate + Enzyme N6-(lipoyl)lysine => [Dihydrolipoyllysine-residue (2-methylpropanoyl)transferase] S-(3-methylbutanoyl)dihydrolipoyllysine. 4-Methyl-2-oxopentanoate + Thiamin diphosphate <=> 3-Methyl-1-hydroxybutyl-ThPP + CO2 (R07601, EC 1.2.4.4). Catalysed by 2-oxoisovalerate dehydrogenase E1 component subunit alpha: A3Q34_16110; 2-oxoisovalerate dehydrogenase E1 component subunit beta: A3Q34_16115; 2-oxoisovalerate dehydrogenase E1 component: A3Q34_12170. Then: 3-Methyl-1-hydroxybutyl-ThPP + Enzyme N6-(lipoyl)lysine <=> [Dihydrolipoyllysine-residue (2-methylpropanoyl)transferase] S-(3-methylbutanoyl)dihydrolipoyllysine + Thiamin diphosphate (R07602, EC 1.2.4.4). Catalysed by 2-oxoisovalerate dehydrogenase E1 component subunit alpha: A3Q34_16110; 2-oxoisovalerate dehydrogenase E1 component subunit beta: A3Q34_16115; 2-oxoisovalerate dehydrogenase E1 component: A3Q34_12170.
Step 3: [Dihydrolipoyllysine-residue (2-methylpropanoyl)transferase] S-(3-methylbutanoyl)dihydrolipoyllysine => 3-Methylbutanoyl-CoA + Enzyme N6-(dihydrolipoyl)lysine. 3-Methylbutanoyl-CoA + Enzyme N6-(dihydrolipoyl)lysine <=> CoA + [Dihydrolipoyllysine-residue (2-methylpropanoyl)transferase] S-(3-methylbutanoyl)dihydrolipoyllysine (R04097, EC 2.3.1.168). Catalysed by 2-oxoisovalerate dehydrogenase E2 component (dihydrolipoyl transacylase): A3Q34_16120.
Step 4: Enzyme N6-(dihydrolipoyl)lysine => Enzyme N6-(lipoyl)lysine. Enzyme N6-(dihydrolipoyl)lysine + NAD+ <=> Enzyme N6-(lipoyl)lysine + NADH + H+ (R07618, EC 1.8.1.4). Catalysed by dihydrolipoyl dehydrogenase: A3Q34_13390.
Step 5: From the product of step 3: 3-Methylbutanoyl-CoA => 3-Methylcrotonyl-CoA. 3-Methylbutanoyl-CoA + FAD <=> 3-Methylcrotonyl-CoA + FADH2 (R04095, EC 1.3.8.4, 1.3.8.7). Catalysed by acyl-CoA dehydrogenase: A3Q34_19610; isovaleryl-CoA dehydrogenase: A3Q34_16575.
Step 6: 3-Methylcrotonyl-CoA => 3-Methylglutaconyl-CoA. ATP + 3-Methylcrotonyl-CoA + HCO3- <=> ADP + Orthophosphate + 3-Methylglutaconyl-CoA (R04138, EC 6.4.1.4). Catalysed by 3-methylcrotonyl-CoA carboxylase alpha subunit: A3Q34_16560; 3-methylcrotonyl-CoA carboxylase beta subunit: A3Q34_16570.
Step 7: 3-Methylglutaconyl-CoA <=> (S)-3-Hydroxy-3-methylglutaryl-CoA. (S)-3-Hydroxy-3-methylglutaryl-CoA <=> 3-Methylglutaconyl-CoA + H2O (R02085, EC 4.2.1.18). Catalysed by methylglutaconyl-CoA hydratase: A3Q34_16565.
Step 8: (S)-3-Hydroxy-3-methylglutaryl-CoA => Acetoacetate. (S)-3-Hydroxy-3-methylglutaryl-CoA <=> Acetyl-CoA + Acetoacetate (R01360, EC 4.1.3.4). Catalysed by hydroxymethylglutaryl-CoA lyase: A3Q34_16555.

Further reactions:
L-Leucine <=> 4-Methyl-2-oxopentanoate. L-Leucine + H2O + NAD+ <=> 4-Methyl-2-oxopentanoate + Ammonia + NADH + H+ (R01088, EC 1.4.1.9). Catalysed by leucine dehydrogenase: A3Q34_01325.
3-Methyl-2-oxobutanoic acid + Thiamin diphosphate => 2-Methyl-1-hydroxypropyl-ThPP. 3-Methyl-2-oxobutanoic acid + Thiamin diphosphate <=> 2-Methyl-1-hydroxypropyl-ThPP + CO2 (R07599, EC 1.2.4.4). Catalysed by 2-oxoisovalerate dehydrogenase E1 component subunit alpha: A3Q34_16110; 2-oxoisovalerate dehydrogenase E1 component subunit beta: A3Q34_16115; 2-oxoisovalerate dehydrogenase E1 component: A3Q34_12170.
2-Methyl-1-hydroxypropyl-ThPP + Enzyme N6-(lipoyl)lysine <=> [Dihydrolipoyllysine-residue (2-methylpropanoyl)transferase] S-(2-methylpropanoyl)dihydrolipoyllysine + Thiamin diphosphate (R07600, EC 1.2.4.4). Catalysed by 2-oxoisovalerate dehydrogenase E1 component subunit alpha: A3Q34_16110; 2-oxoisovalerate dehydrogenase E1 component subunit beta: A3Q34_16115; 2-oxoisovalerate dehydrogenase E1 component: A3Q34_12170.
(S)-3-Methyl-2-oxopentanoic acid + Thiamin diphosphate => 2-Methyl-1-hydroxybutyl-ThPP. (S)-3-Methyl-2-oxopentanoic acid + Thiamin diphosphate <=> 2-Methyl-1-hydroxybutyl-ThPP + CO2 (R07603, EC 1.2.4.4). Catalysed by 2-oxoisovalerate dehydrogenase E1 component subunit alpha: A3Q34_16110; 2-oxoisovalerate dehydrogenase E1 component subunit beta: A3Q34_16115; 2-oxoisovalerate dehydrogenase E1 component: A3Q34_12170.
Enzyme N6-(lipoyl)lysine + 2-Methyl-1-hydroxybutyl-ThPP => [Dihydrolipoyllysine-residue (2-methylpropanoyl)transferase] S-(2-methylbutanoyl)dihydrolipoyllysine + Thiamin diphosphate. 2-Methyl-1-hydroxybutyl-ThPP + Enzyme N6-(lipoyl)lysine <=> [Dihydrolipoyllysine-residue (2-methylpropanoyl)transferase] S-(2-methylbutanoyl)dihydrolipoyllysine + Thiamin diphosphate (R07604, EC 1.2.4.4). Catalysed by 2-oxoisovalerate dehydrogenase E1 component subunit alpha: A3Q34_16110; 2-oxoisovalerate dehydrogenase E1 component subunit beta: A3Q34_16115; 2-oxoisovalerate dehydrogenase E1 component: A3Q34_12170.
[Dihydrolipoyllysine-residue (2-methylpropanoyl)transferase] S-(2-methylbutanoyl)dihydrolipoyllysine => (S)-2-Methylbutanoyl-CoA + Enzyme N6-(dihydrolipoyl)lysine. (S)-2-Methylbutanoyl-CoA + Enzyme N6-(dihydrolipoyl)lysine <=> CoA + [Dihydrolipoyllysine-residue (2-methylpropanoyl)transferase] S-(2-methylbutanoyl)dihydrolipoyllysine (R03174, EC 2.3.1.168). Catalysed by 2-oxoisovalerate dehydrogenase E2 component (dihydrolipoyl transacylase): A3Q34_16120.
(S)-2-Methylbutanoyl-CoA => 2-Methylbut-2-enoyl-CoA. (S)-2-Methylbutanoyl-CoA + Acceptor <=> 2-Methylbut-2-enoyl-CoA + Reduced acceptor (R03172, EC 1.3.8.7). Catalysed by acyl-CoA dehydrogenase: A3Q34_19610.
2-Methylbut-2-enoyl-CoA => (2S,3S)-3-Hydroxy-2-methylbutanoyl-CoA. (2S,3S)-3-Hydroxy-2-methylbutanoyl-CoA <=> 2-Methylbut-2-enoyl-CoA + H2O (R04204, EC 4.2.1.17). Catalysed by 3-hydroxyacyl-CoA dehydrogenase / enoyl-CoA hydratase / 3-hydroxybutyryl-CoA epimerase: fadJ (A3Q34_14950); 3-hydroxyacyl-CoA dehydrogenase / enoyl-CoA hydratase / 3-hydroxybutyryl-CoA epimerase / enoyl-CoA isomerase: fadB (A3Q34_08220).
(2S,3S)-3-Hydroxy-2-methylbutanoyl-CoA <=> 2-Methylacetoacetyl-CoA. (2S,3S)-3-Hydroxy-2-methylbutanoyl-CoA + NAD+ <=> 2-Methylacetoacetyl-CoA + NADH + H+ (R04203, EC 1.1.1.35). Catalysed by 3-hydroxyacyl-CoA dehydrogenase / enoyl-CoA hydratase / 3-hydroxybutyryl-CoA epimerase: fadJ; 3-hydroxyacyl-CoA dehydrogenase / enoyl-CoA hydratase / 3-hydroxybutyryl-CoA epimerase / enoyl-CoA isomerase: fadB.
2-Methylacetoacetyl-CoA => Propanoyl-CoA + Acetyl-CoA. Propanoyl-CoA + Acetyl-CoA <=> CoA + 2-Methylacetoacetyl-CoA (R00927, EC 2.3.1.16). Catalysed by acetyl-CoA acyltransferase: fadA (A3Q34_08215), A3Q34_14945, A3Q34_19640.
Acetyl-CoA <=> Acetoacetyl-CoA. 2 Acetyl-CoA <=> CoA + Acetoacetyl-CoA (R00238, EC 2.3.1.16, 2.3.1.9). Catalysed by acetyl-CoA C-acetyltransferase: A3Q34_16585; acetyl-CoA acyltransferase: fadA, A3Q34_14945, A3Q34_19640.
[Dihydrolipoyllysine-residue (2-methylpropanoyl)transferase] S-(2-methylpropanoyl)dihydrolipoyllysine => 2-Methylpropanoyl-CoA + Enzyme N6-(dihydrolipoyl)lysine. 2-Methylpropanoyl-CoA + Enzyme N6-(dihydrolipoyl)lysine <=> CoA + [Dihydrolipoyllysine-residue (2-methylpropanoyl)transferase] S-(2-methylpropanoyl)dihydrolipoyllysine (R02662, EC 2.3.1.168). Catalysed by 2-oxoisovalerate dehydrogenase E2 component (dihydrolipoyl transacylase): A3Q34_16120.
2-Methylpropanoyl-CoA => 2-Methylprop-2-enoyl-CoA. 2-Methylpropanoyl-CoA + Acceptor <=> 2-Methylprop-2-enoyl-CoA + Reduced acceptor (R02661, EC 1.3.8.7). Catalysed by acyl-CoA dehydrogenase: A3Q34_19610.
2-Methylprop-2-enoyl-CoA => (S)-3-Hydroxyisobutyryl-CoA. 2-Methylprop-2-enoyl-CoA + H2O <=> (S)-3-Hydroxyisobutyryl-CoA (R04224, EC 4.2.1.17). Catalysed by 3-hydroxyacyl-CoA dehydrogenase / enoyl-CoA hydratase / 3-hydroxybutyryl-CoA epimerase: fadJ; 3-hydroxyacyl-CoA dehydrogenase / enoyl-CoA hydratase / 3-hydroxybutyryl-CoA epimerase / enoyl-CoA isomerase: fadB.
(S)-Methylmalonate semialdehyde => Methylmalonate. (S)-Methylmalonate semialdehyde + NAD+ + H2O <=> Methylmalonate + NADH + H+ (R03869, EC 1.2.1.3). Catalysed by aldehyde dehydrogenase (NAD+): A3Q34_02425, A3Q34_17635.
3-Methylcrotonyl-CoA <=> 3-Hydroxyisovaleryl-CoA. 3-Hydroxyisovaleryl-CoA <=> 3-Methylcrotonyl-CoA + H2O (R04137, EC 4.2.1.17). Catalysed by 3-hydroxyacyl-CoA dehydrogenase / enoyl-CoA hydratase / 3-hydroxybutyryl-CoA epimerase: fadJ; 3-hydroxyacyl-CoA dehydrogenase / enoyl-CoA hydratase / 3-hydroxybutyryl-CoA epimerase / enoyl-CoA isomerase: fadB.
Acetoacetate <=> Acetoacetyl-CoA. Succinyl-CoA + Acetoacetate <=> Succinate + Acetoacetyl-CoA (R00410, EC 2.8.3.5). Catalysed by 3-oxoacid CoA-transferase subunit A: A3Q34_16550; 3-oxoacid CoA-transferase subunit B: A3Q34_16545.
L-Valine <=> 3-Methyl-2-oxobutanoic acid. L-Valine + 2-Oxoglutarate <=> 3-Methyl-2-oxobutanoic acid + L-Glutamate (R01214, EC 2.6.1.42). Catalysed by branched-chain amino acid aminotransferase: A3Q34_10865.
L-Valine <=> 3-Methyl-2-oxobutanoic acid. L-Valine + H2O + NAD+ <=> 3-Methyl-2-oxobutanoic acid + Ammonia + NADH + H+ (R01434, EC 1.4.1.9). Catalysed by leucine dehydrogenase: A3Q34_01325.
L-Isoleucine <=> (S)-3-Methyl-2-oxopentanoic acid. L-Isoleucine + 2-Oxoglutarate <=> (S)-3-Methyl-2-oxopentanoic acid + L-Glutamate (R02199, EC 2.6.1.42). Catalysed by branched-chain amino acid aminotransferase: A3Q34_10865.

Modules complete in this genome:
Leucine degradation, leucine => acetoacetate + acetyl-CoA (M00036)
